A KEGG organism pathway
Organism: Shewanella psychrophila (Prokaryotes > Bacteria > other Gammaproteobacteria > Shewanella) (part 8 of 8)
Projected from a reference pathway through KEGG orthologs, so not all of it need apply to this organism.

Further reactions
Lactosylceramide <=> Glucosylceramide. Lactosylceramide + H2O <=> Glucosylceramide + D-Galactose (R03355, EC 3.2.1.23). Catalysed by beta-galactosidase: Sps_02921.
Lactosylceramide sulfate <=> Gangliotriaosylceramide-II3 sulfate. Gangliotriaosylceramide-II3 sulfate + H2O <=> Lactosylceramide sulfate + N-Acetyl-D-galactosamine (R12963, EC 3.2.1.52). Catalysed by hexosaminidase: Sps_02364.
Glutathione <=> Cys-Gly. Glutathione + H2O <=> Cys-Gly + L-Glutamate (R00494, EC 3.4.19.13). Catalysed by gamma-glutamyltranspeptidase / glutathione hydrolase: Sps_01434.
Cys-Gly <=> Glycine + L-Cysteine. Cys-Gly + H2O <=> L-Cysteine + Glycine (R00899, EC 3.4.11.1, 3.4.11.2, 3.4.11.23, 3.4.13.-). Catalysed by leucyl aminopeptidase: Sps_02032, Sps_04283; aminopeptidase N: Sps_00590, Sps_02610; dipeptidase D: Sps_04284; PepB aminopeptidase: Sps_04981.
Glutathione <=> (5-L-Glutamyl)-L-amino acid. Glutathione + L-Amino acid <=> Cys-Gly + (5-L-Glutamyl)-L-amino acid (R01262, EC 2.3.2.2). Catalysed by gamma-glutamyltranspeptidase / glutathione hydrolase: Sps_01434.
Glutathione <=> R-S-Glutathione. RX + Glutathione <=> Halide + R-S-Glutathione (R03522, EC 2.5.1.18). Catalysed by glutathione S-transferase: Sps_00187, Sps_01403, Sps_02067, Sps_03216, Sps_04415, Sps_04551, Sps_04566, Sps_04567.
R-S-Glutathione <=> R-S-Cysteinylglycine. R-S-Glutathione + H2O <=> R-S-Cysteinylglycine + L-Glutamate (R03916, EC 2.3.2.2). Catalysed by gamma-glutamyltranspeptidase / glutathione hydrolase: Sps_01434.
R-S-Cysteinylglycine <=> S-Substituted L-cysteine. R-S-Cysteinylglycine + H2O <=> S-Substituted L-cysteine + Glycine (R04951, EC 3.4.11.1, 3.4.11.2, 3.4.11.23, 3.4.13.-). Catalysed by leucyl aminopeptidase: Sps_02032, Sps_04283; aminopeptidase N: Sps_00590, Sps_02610; dipeptidase D: Sps_04284; PepB aminopeptidase: Sps_04981.
Glutathione disulfide <=> Glutathione. 2 Glutathione + NADP+ <=> Glutathione disulfide + NADPH + H+ (R00115, EC 1.8.1.7). Catalysed by glutathione reductase (NADPH): Sps_00181.
Glutathione disulfide <=> Glutathione. Hydrogen peroxide + 2 Glutathione <=> Glutathione disulfide + 2 H2O (R00274, EC 1.11.1.9). Catalysed by glutathione peroxidase: Sps_02301.
Glutathione disulfide <=> Glutathione. 2 Glutathione + ROOH <=> Glutathione disulfide + H2O + ROH (R12578, EC 1.11.1.27). Catalysed by glutaredoxin/glutathione-dependent peroxiredoxin: Sps_00228.
Nitroalkane <=> Nitrite. Ethylnitronate + Oxygen + Reduced FMN <=> Acetaldehyde + Nitrite + FMN + H2O (R00025, EC 1.13.12.16). Catalysed by nitronate monooxygenase: Sps_03213.
Peptide <=> L-Proline. Peptide + H2O <=> L-Proline + Peptide (R00135, EC 3.4.11.5). Catalysed by proline iminopeptidase: Sps_03352.
4-Hydroxy-2-oxoglutarate <=> Glyoxylate. 4-Hydroxy-2-oxoglutarate <=> Pyruvate + Glyoxylate (R00470, EC 4.1.3.42). Catalysed by 2-dehydro-3-deoxyphosphogluconate aldolase / (4S)-4-hydroxy-2-oxoglutarate aldolase: Sps_01119.
L-Asparagine <=> L-Aspartate. L-Asparagine + H2O <=> L-Aspartate + Ammonia (R00485, EC 3.5.1.1). Catalysed by L-asparaginase: Sps_00804; L-asparaginase / beta-aspartyl-peptidase: Sps_01274.
Nitrile <=> Ammonia. Nitrile + 2 H2O <=> Carboxylate + Ammonia (R00540, EC 3.5.5.1). Catalysed by nitrilase: Sps_03186.
L-Asparagine <=> L-Aspartate. ATP + L-Aspartate + L-Glutamine + H2O <=> AMP + Diphosphate + L-Asparagine + L-Glutamate (R00578, EC 6.3.5.4). Catalysed by asparagine synthase (glutamine-hydrolysing): Sps_00480.
ITP <=> IDP. ITP + H2O <=> IDP + Orthophosphate (R00719, EC 3.6.1.73). Catalysed by inosine/xanthosine triphosphatase: Sps_02654.
ITP <=> IMP. ITP + H2O <=> IMP + Diphosphate (R00720, EC 3.6.1.66). Catalysed by XTP/dITP diphosphohydrolase: Sps_02344; nucleoside triphosphate diphosphatase: Sps_04109.
ITP <=> IDP. ATP + IDP <=> ADP + ITP (R00722, EC 2.7.4.6). Catalysed by nucleoside-diphosphate kinase: Sps_03585.
Ethanol <=> Acetaldehyde. Ethanol + NAD+ <=> Acetaldehyde + NADH + H+ (R00754, EC 1.1.1.1). Catalysed by S-(hydroxymethyl)glutathione dehydrogenase / alcohol dehydrogenase: Sps_04287; acetaldehyde dehydrogenase / alcohol dehydrogenase: Sps_00769; alcohol dehydrogenase: Sps_02314.
D-Ribose <=> D-Ribose 5-phosphate. ATP + D-Ribose <=> ADP + D-Ribose 5-phosphate (R01051, EC 2.7.1.15). Catalysed by ribokinase: Sps_02747.
ADP-ribose <=> D-Ribose 5-phosphate. ADP-ribose + H2O <=> AMP + D-Ribose 5-phosphate (R01054, EC 3.6.1.13, 3.6.1.-). Catalysed by ADP-ribose diphosphatase: Sps_05106; ADP compounds hydrolase: Sps_05443.
Butanal <=> Butanoyl-CoA. Butanal + CoA + NAD+ <=> Butanoyl-CoA + NADH + H+ (R01172, EC 1.2.1.10). Catalysed by acetaldehyde dehydrogenase / alcohol dehydrogenase: Sps_00769.
5-Methylcytosine <=> Thymine. 5-Methylcytosine + H2O <=> Thymine + Ammonia (R01411, EC 3.5.4.1). Catalysed by cytosine/creatinine deaminase: Sps_01264.
Cob(I)alamin <=> Cobamide coenzyme. ATP + Cob(I)alamin <=> Triphosphate + Cobamide coenzyme (R01492, EC 2.5.1.17). Catalysed by cob(I)alamin adenosyltransferase: Sps_04783.
Deoxycytidine <=> dCMP. dCMP + H2O <=> Deoxycytidine + Orthophosphate (R01664, EC 3.1.3.5, 3.1.3.89, 3.1.3.-). Catalysed by 5'-nucleotidase: Sps_03841; 5'-nucleotidase: Sps_00482; 5'/3'-nucleotidase: Sps_00027, Sps_04102; 5'-deoxynucleotidase: Sps_00776; pyrimidine 5'-nucleotidase: Sps_03190; 5'-nucleotidase / UDP-sugar diphosphatase: Sps_01411, Sps_01412.
Pyridoxal <=> Pyridoxamine. Pyridoxamine + H2O + Oxygen <=> Pyridoxal + Ammonia + Hydrogen peroxide (R01710, EC 1.4.3.5). Catalysed by pyridoxamine 5'-phosphate oxidase: Sps_01342.
Pyridoxal <=> Pyridoxine. Pyridoxine + Oxygen <=> Pyridoxal + Hydrogen peroxide (R01711, EC 1.4.3.5). Catalysed by pyridoxamine 5'-phosphate oxidase: Sps_01342.
(R)-S-Lactoylglutathione <=> (R)-Lactate. (R)-S-Lactoylglutathione + H2O <=> Glutathione + (R)-Lactate (R01736, EC 3.1.2.6). Catalysed by hydroxyacylglutathione hydrolase: Sps_01207, Sps_01716.
O-Acetyl-L-homoserine <=> L-Homoserine. Acetyl-CoA + L-Homoserine <=> CoA + O-Acetyl-L-homoserine (R01776, EC 2.3.1.31). Catalysed by homoserine O-succinyltransferase/O-acetyltransferase: Sps_02050.
D-Glucosamine <=> D-Glucosamine 6-phosphate. ATP + D-Glucosamine <=> ADP + D-Glucosamine 6-phosphate (R01961, EC 2.7.1.8). Catalysed by glucosamine kinase: Sps_02363.
O-Acetyl-L-homoserine <=> L-Homocysteine. O-Acetyl-L-homoserine + Thiosulfate + Thioredoxin + H+ <=> L-Homocysteine + Sulfite + Thioredoxin disulfide + Acetate (R02026). Catalysed by cystathionine gamma-synthase: Sps_02956.
Mannitol <=> D-Mannitol 1-phosphate. D-Mannitol 1-phosphate + H2O <=> Mannitol + Orthophosphate (R02167, EC 3.1.3.22). Catalysed by mannitol-1-/sugar-/sorbitol-6-/2-deoxyglucose-6-phosphatase: Sps_05372.
Arachidonate <=> Phosphatidylcholine. Phosphatidylcholine + H2O <=> 1-Acyl-sn-glycero-3-phosphocholine + Arachidonate (R01317, EC 3.1.1.4). Catalysed by phospholipase A1/A2: Sps_04564.
Nicotinamide-beta-riboside <=> Nicotinamide. Nicotinamide-beta-riboside + Orthophosphate <=> Nicotinamide + alpha-D-Ribose 1-phosphate (R02294, EC 2.4.2.1). Catalysed by purine-nucleoside phosphorylase: Sps_04145, Sps_04232.
Nicotinamide-beta-riboside <=> Nicotinamide D-ribonucleotide. Nicotinamide D-ribonucleotide + H2O <=> Nicotinamide-beta-riboside + Orthophosphate (R02323, EC 3.1.3.5). Catalysed by 5'-nucleotidase: Sps_03841; 5'-nucleotidase: Sps_00482; 5'/3'-nucleotidase: Sps_00027, Sps_04102; 5'-nucleotidase / UDP-sugar diphosphatase: Sps_01411, Sps_01412.
Nicotinamide D-ribonucleotide <=> NAD+. NAD+ + H2O <=> AMP + Nicotinamide D-ribonucleotide (R00103, EC 3.6.1.9). Catalysed by nucleoside triphosphate diphosphatase: Sps_04109.
Nicotinamide D-ribonucleotide <=> NAD+. ATP + Nicotinamide D-ribonucleotide <=> Diphosphate + NAD+ (R00137, EC 2.7.7.18). Catalysed by nicotinate-nucleotide adenylyltransferase: Sps_04372.
Nicotinamide D-ribonucleotide <=> Nicotinate D-ribonucleotide. Nicotinamide D-ribonucleotide + H2O <=> Nicotinate D-ribonucleotide + Ammonia (R02322, EC 3.5.1.42). Catalysed by nicotinamide-nucleotide amidase: Sps_05426.
Deoxycytidine <=> Deoxyuridine. Deoxycytidine + H2O <=> Deoxyuridine + Ammonia (R02485, EC 3.5.4.5). Catalysed by cytidine deaminase: Sps_01357.
Deoxyuridine <=> dUMP. ATP + Deoxyuridine <=> ADP + dUMP (R02099, EC 2.7.1.21). Catalysed by thymidine kinase: Sps_02093.
Deoxyuridine <=> dUMP. dUMP + H2O <=> Deoxyuridine + Orthophosphate (R02102, EC 3.1.3.5, 3.1.3.89, 3.1.3.-). Catalysed by 5'-nucleotidase: Sps_03841; 5'-nucleotidase: Sps_00482; 5'/3'-nucleotidase: Sps_00027, Sps_04102; 5'-deoxynucleotidase: Sps_00776; pyrimidine 5'-nucleotidase: Sps_03190; 5'-nucleotidase / UDP-sugar diphosphatase: Sps_01411, Sps_01412.
Deoxyuridine <=> Uracil. Deoxyuridine + Orthophosphate <=> Uracil + 2-Deoxy-D-ribose 1-phosphate (R02484, EC 2.4.2.3, 2.4.2.4, 2.4.2.1). Catalysed by uridine phosphorylase: Sps_03146; thymidine phosphorylase: Sps_04234; purine-nucleoside phosphorylase: Sps_04145, Sps_04232.
(R)-S-Lactoylglutathione <=> Methylglyoxal. (R)-S-Lactoylglutathione <=> Glutathione + Methylglyoxal (R02530, EC 4.4.1.5). Catalysed by lactoylglutathione lyase: Sps_00947, Sps_01156.
beta-D-Fructose 6-phosphate <=> alpha-D-Glucose 6-phosphate. alpha-D-Glucose 6-phosphate <=> beta-D-Fructose 6-phosphate (R02740, EC 5.3.1.9). Catalysed by glucose-6-phosphate isomerase: Sps_02398.
2-Deoxy-D-ribose 1-phosphate <=> 2-Deoxy-D-ribose 5-phosphate (R02749, EC 5.4.2.7). Catalysed by phosphopentomutase: Sps_04233.
2-Deoxy-D-ribose 5-phosphate <=> D-Glyceraldehyde 3-phosphate. 2-Deoxy-D-ribose 5-phosphate <=> D-Glyceraldehyde 3-phosphate + Acetaldehyde (R01066, EC 4.1.2.4). Catalysed by deoxyribose-phosphate aldolase: Sps_04235.
2-Deoxy-D-ribose 5-phosphate <=> Deoxyribose. 2-Deoxy-D-ribose 5-phosphate + ADP <=> Deoxyribose + ATP (R02750, EC 2.7.1.15). Catalysed by ribokinase: Sps_02747.
3-Oxoacyl-[acyl-carrier protein] <=> (3R)-3-Hydroxyacyl-[acyl-carrier protein]. (3R)-3-Hydroxyacyl-[acyl-carrier protein] + NADP+ <=> 3-Oxoacyl-[acyl-carrier protein] + NADPH + H+ (R02767, EC 1.1.1.100). Catalysed by 3-oxoacyl-[acyl-carrier protein] reductase: Sps_01363, Sps_02040, Sps_03344.
(3R)-3-Hydroxyacyl-[acyl-carrier protein] <=> trans-2,3-Dehydroacyl-[acyl-carrier protein]. (3R)-3-Hydroxyacyl-[acyl-carrier protein] <=> trans-2,3-Dehydroacyl-[acyl-carrier protein] + H2O (R10208, EC 4.2.1.59). Catalysed by 3-hydroxyacyl-[acyl-carrier protein] dehydratase / trans-2-decenoyl-[acyl-carrier protein] isomerase: Sps_00604; 3-hydroxyacyl-[acyl-carrier-protein] dehydratase: Sps_02121.
UDP-N-acetylmuramoyl-L-alanine <=> UDP-N-acetylmuramoyl-L-alanyl-D-glutamate. ATP + UDP-N-acetylmuramoyl-L-alanine + D-Glutamate <=> ADP + Orthophosphate + UDP-N-acetylmuramoyl-L-alanyl-D-glutamate (R02783, EC 6.3.2.9). Catalysed by UDP-N-acetylmuramoylalanine--D-glutamate ligase: Sps_03274.
UDP-N-acetylmuramoyl-L-alanyl-gamma-D-glutamyl-L-lysine <=> UDPMurNAc(oyl-L-Ala-D-gamma-Glu-L-Lys-D-Ala-D-Ala). ATP + UDP-N-acetylmuramoyl-L-alanyl-gamma-D-glutamyl-L-lysine + D-Alanyl-D-alanine <=> ADP + Orthophosphate + UDPMurNAc(oyl-L-Ala-D-gamma-Glu-L-Lys-D-Ala-D-Ala) (R04573, EC 6.3.2.10). Catalysed by UDP-N-acetylmuramoyl-tripeptide--D-alanyl-D-alanine ligase: Sps_03276.
UDPMurNAc(oyl-L-Ala-D-gamma-Glu-L-Lys-D-Ala-D-Ala) <=> MurAc(oyl-L-Ala-D-gamma-Glu-L-Lys-D-Ala-D-Ala)-diphospho-undecaprenol. UDPMurNAc(oyl-L-Ala-D-gamma-Glu-L-Lys-D-Ala-D-Ala) + di-trans,poly-cis-Undecaprenyl phosphate <=> UMP + MurAc(oyl-L-Ala-D-gamma-Glu-L-Lys-D-Ala-D-Ala)-diphospho-undecaprenol (R05629, EC 2.7.8.13). Catalysed by phospho-N-acetylmuramoyl-pentapeptide-transferase: Sps_03275.
MurAc(oyl-L-Ala-D-gamma-Glu-L-Lys-D-Ala-D-Ala)-diphospho-undecaprenol <=> Undecaprenyl-diphospho-N-acetylmuramoyl-(N-acetylglucosamine)-L-alanyl-gamma-D-glutamyl-L-lysyl-D-alanyl-D-alanine. MurAc(oyl-L-Ala-D-gamma-Glu-L-Lys-D-Ala-D-Ala)-diphospho-undecaprenol + UDP-N-acetyl-alpha-D-glucosamine <=> Undecaprenyl-diphospho-N-acetylmuramoyl-(N-acetylglucosamine)-L-alanyl-gamma-D-glutamyl-L-lysyl-D-alanyl-D-alanine + UDP (R05662, EC 2.4.1.227). Catalysed by UDP-N-acetylglucosamine--N-acetylmuramyl-(pentapeptide) pyrophosphoryl-undecaprenol N-acetylglucosamine transferase: Sps_03272.
XTP <=> Xanthosine 5'-phosphate. XTP + H2O <=> Xanthosine 5'-phosphate + Diphosphate (R02720, EC 3.6.1.66). Catalysed by XTP/dITP diphosphohydrolase: Sps_02344.
Pantetheine <=> Pantetheine 4'-phosphate. ATP + Pantetheine <=> ADP + Pantetheine 4'-phosphate (R02971, EC 2.7.1.33). Catalysed by type I pantothenate kinase: Sps_00346.
Leukotriene B4 <=> Leukotriene A4. Leukotriene A4 + H2O <=> Leukotriene B4 (R03057, EC 3.3.2.6). Catalysed by leukotriene-A4 hydrolase: Sps_02216.
UDP-N-acetylmuramoyl-L-alanine <=> UDP-N-acetylmuramate. ATP + UDP-N-acetylmuramate + L-Alanine <=> ADP + Orthophosphate + UDP-N-acetylmuramoyl-L-alanine (R03193, EC 6.3.2.8). Catalysed by UDP-N-acetylmuramate--alanine ligase: Sps_03271.
O-Acetyl-L-homoserine <=> L-Cystathionine. O-Acetyl-L-homoserine + L-Cysteine <=> L-Cystathionine + Acetate (R03217, EC 2.5.1.48). Catalysed by cystathionine gamma-synthase: Sps_02956.
2',3'-Cyclic AMP <=> 3'-AMP. 2',3'-Cyclic AMP + H2O <=> 3'-AMP (R03537, EC 3.1.4.16). Catalysed by 2',3'-cyclic-nucleotide 2'-phosphodiesterase / 3'-nucleotidase: Sps_01486.
3'-AMP <=> Adenosine. 3'-AMP + H2O <=> Adenosine + Orthophosphate (R01562, EC 3.1.3.6). Catalysed by 2',3'-cyclic-nucleotide 2'-phosphodiesterase / 3'-nucleotidase: Sps_01486; 5'/3'-nucleotidase: Sps_00027, Sps_04102.
2',3'-Cyclic UMP <=> 3'-UMP. 2',3'-Cyclic UMP + H2O <=> 3'-UMP (R03538, EC 3.1.4.16). Catalysed by 2',3'-cyclic-nucleotide 2'-phosphodiesterase / 3'-nucleotidase: Sps_01486.
3'-UMP <=> Uridine. 3'-UMP + H2O <=> Uridine + Orthophosphate (R01877, EC 3.1.3.6). Catalysed by 2',3'-cyclic-nucleotide 2'-phosphodiesterase / 3'-nucleotidase: Sps_01486; 5'/3'-nucleotidase: Sps_00027, Sps_04102.
Carbamate <=> Carbamoyl phosphate. ATP + Carbamate <=> ADP + Carbamoyl phosphate (R01395, EC 6.3.5.5). Catalysed by carbamoyl-phosphate synthase large subunit: Sps_04265; carbamoyl-phosphate synthase small subunit: Sps_04266.
L-Selenocysteine <=> L-Alanine + Hydrogen selenide. L-Selenocysteine + Reduced acceptor <=> Hydrogen selenide + L-Alanine + Acceptor (R03599, EC 4.4.1.16). Catalysed by cysteine desulfurase / selenocysteine lyase: Sps_02658.
Hydrogen selenide <=> Selenophosphoric acid. ATP + Hydrogen selenide + H2O <=> AMP + Selenophosphoric acid + Orthophosphate (R03595, EC 2.7.9.3). Catalysed by selenide, water dikinase: Sps_05439.
Linoleate <=> Phosphatidylcholine. Phosphatidylcholine + H2O <=> 1-Acyl-sn-glycero-3-phosphocholine + Linoleate (R07064, EC 3.1.1.4). Catalysed by phospholipase A1/A2: Sps_04564.
Glutaminyl-tRNA <=> L-Glutamine. ATP + L-Glutamine + tRNA(Gln) <=> AMP + Diphosphate + Glutaminyl-tRNA (R03652, EC 6.1.1.18). Catalysed by glutaminyl-tRNA synthetase: Sps_01895.
2',3'-Cyclic CMP <=> 3'-CMP. 2',3'-Cyclic CMP + H2O <=> 3'-CMP (R03929, EC 3.1.4.16). Catalysed by 2',3'-cyclic-nucleotide 2'-phosphodiesterase / 3'-nucleotidase: Sps_01486.
3'-CMP <=> Cytidine. 3'-CMP + H2O <=> Cytidine + Orthophosphate (R02370, EC 3.1.3.6). Catalysed by 2',3'-cyclic-nucleotide 2'-phosphodiesterase / 3'-nucleotidase: Sps_01486; 5'/3'-nucleotidase: Sps_00027, Sps_04102.
3-Hydroxyisovaleryl-CoA <=> 3-Methylcrotonyl-CoA. 3-Hydroxyisovaleryl-CoA <=> 3-Methylcrotonyl-CoA + H2O (R04137, EC 4.2.1.17). Catalysed by 3-hydroxyacyl-CoA dehydrogenase / enoyl-CoA hydratase / 3-hydroxybutyryl-CoA epimerase: Sps_01792; 3-hydroxyacyl-CoA dehydrogenase / enoyl-CoA hydratase / 3-hydroxybutyryl-CoA epimerase / enoyl-CoA isomerase: Sps_00056.
2-Aminoethylphosphonate <=> Phosphonoacetaldehyde. 2-Aminoethylphosphonate + Pyruvate <=> Phosphonoacetaldehyde + L-Alanine (R04152, EC 2.6.1.37). Catalysed by 2-aminoethylphosphonate-pyruvate transaminase: Sps_04129.
Globoside <=> alpha-D-Galactosyl-(1->4)-beta-D-galactosyl-(1->4)-beta-D-glucosyl-(1<->1)-ceramide. alpha-D-Galactosyl-(1->4)-beta-D-galactosyl-(1->4)-beta-D-glucosyl-(1<->1)-ceramide + N-Acetyl-D-galactosamine <=> Globoside + H2O (R04184, EC 3.2.1.52). Catalysed by hexosaminidase: Sps_02364.
(2S,3S)-3-Hydroxy-2-methylbutanoyl-CoA <=> 2-Methylacetoacetyl-CoA. (2S,3S)-3-Hydroxy-2-methylbutanoyl-CoA + NAD+ <=> 2-Methylacetoacetyl-CoA + NADH + H+ (R04203, EC 1.1.1.35). Catalysed by 3-hydroxyacyl-CoA dehydrogenase / enoyl-CoA hydratase / 3-hydroxybutyryl-CoA epimerase: Sps_01792; 3-hydroxyacyl-CoA dehydrogenase / enoyl-CoA hydratase / 3-hydroxybutyryl-CoA epimerase / enoyl-CoA isomerase: Sps_00056.
(2S,3S)-3-Hydroxy-2-methylbutanoyl-CoA <=> 2-Methylbut-2-enoyl-CoA. (2S,3S)-3-Hydroxy-2-methylbutanoyl-CoA <=> 2-Methylbut-2-enoyl-CoA + H2O (R04204, EC 4.2.1.17). Catalysed by 3-hydroxyacyl-CoA dehydrogenase / enoyl-CoA hydratase / 3-hydroxybutyryl-CoA epimerase: Sps_01792; 3-hydroxyacyl-CoA dehydrogenase / enoyl-CoA hydratase / 3-hydroxybutyryl-CoA epimerase / enoyl-CoA isomerase: Sps_00056.
N-Acetyl-D-galactosaminyl-(N-acetylneuraminyl)-D-galactosyl-D-glucosylceramide <=> GM3. N-Acetyl-D-galactosaminyl-(N-acetylneuraminyl)-D-galactosyl-D-glucosylceramide + H2O <=> GM3 + N-Acetyl-D-galactosamine (R04586, EC 3.2.1.52). Catalysed by hexosaminidase: Sps_02364.
L-Selenocysteine <=> L-Selenocystathionine. O-Phosphorylhomoserine + L-Selenocysteine <=> L-Selenocystathionine + Orthophosphate (R04944, EC 2.5.1.48). Catalysed by cystathionine gamma-synthase: Sps_02956.
L-Selenocystathionine <=> Selenohomocysteine. L-Selenocystathionine + H2O <=> Selenohomocysteine + Ammonia + Pyruvate (R04941, EC 4.4.1.13). Catalysed by cysteine-S-conjugate beta-lyase: Sps_00575.
Selenohomocysteine <=> L-Selenomethionine. Selenohomocysteine + 5-Methyltetrahydropteroyltri-L-glutamate <=> L-Selenomethionine + Tetrahydropteroyltri-L-glutamate (R09365, EC 2.1.1.13, 2.1.1.14). Catalysed by 5-methyltetrahydrofolate--homocysteine methyltransferase: Sps_04796; 5-methyltetrahydropteroyltriglutamate--homocysteine methyltransferase: Sps_04477.
L-Selenomethionine <=> Methaneselenol. L-Selenomethionine + H2O <=> Methaneselenol + Ammonia + 2-Oxobutanoate (R04770, EC 4.4.1.11). Catalysed by methionine-gamma-lyase: Sps_01864.
L-Selenomethionine <=> Selenomethionyl-tRNA(Met). ATP + L-Selenomethionine + tRNA(Met) <=> AMP + Diphosphate + Selenomethionyl-tRNA(Met) (R04773, EC 6.1.1.10). Catalysed by methionyl-tRNA synthetase: Sps_01393.
L-Selenocysteine <=> L-Selenocystathionine. O-Succinyl-L-homoserine + L-Selenocysteine <=> L-Selenocystathionine + Succinate (R04946, EC 2.5.1.48). Catalysed by cystathionine gamma-synthase: Sps_02956.
GA2 <=> Lactosylceramide. GA2 + H2O <=> Lactosylceramide + N-Acetyl-D-galactosamine (R03492, EC 3.2.1.52). Catalysed by hexosaminidase: Sps_02364.
2',3'-Cyclic GMP <=> Guanosine 3'-phosphate. 2',3'-Cyclic GMP + H2O <=> Guanosine 3'-phosphate (R05135, EC 3.1.4.16). Catalysed by 2',3'-cyclic-nucleotide 2'-phosphodiesterase / 3'-nucleotidase: Sps_01486.
Guanosine 3'-phosphate <=> Guanosine. Guanosine 3'-phosphate + H2O <=> Guanosine + Orthophosphate (R02148, EC 3.1.3.6). Catalysed by 2',3'-cyclic-nucleotide 2'-phosphodiesterase / 3'-nucleotidase: Sps_01486; 5'/3'-nucleotidase: Sps_00027, Sps_04102.
trans-3-Chloroallyl aldehyde <=> trans-3-Chloro-2-propene-1-ol. trans-3-Chloro-2-propene-1-ol + NAD+ <=> trans-3-Chloroallyl aldehyde + NADH + H+ (R05233, EC 1.1.1.1). Catalysed by S-(hydroxymethyl)glutathione dehydrogenase / alcohol dehydrogenase: Sps_04287; acetaldehyde dehydrogenase / alcohol dehydrogenase: Sps_00769; alcohol dehydrogenase: Sps_02314.
trans-3-Chloro-2-propene-1-ol <=> trans-1,3-Dichloropropene. trans-1,3-Dichloropropene + H2O <=> trans-3-Chloro-2-propene-1-ol + Hydrochloric acid (R05367, EC 3.8.1.5). Catalysed by haloalkane dehalogenase: Sps_02009.
cis-3-Chloroallyl aldehyde <=> cis-3-Chloro-2-propene-1-ol. cis-3-Chloro-2-propene-1-ol + NAD+ <=> cis-3-Chloroallyl aldehyde + NADH + H+ (R05234, EC 1.1.1.1). Catalysed by S-(hydroxymethyl)glutathione dehydrogenase / alcohol dehydrogenase: Sps_04287; acetaldehyde dehydrogenase / alcohol dehydrogenase: Sps_00769; alcohol dehydrogenase: Sps_02314.
cis-3-Chloro-2-propene-1-ol <=> cis-1,3-Dichloropropene. cis-1,3-Dichloropropene + H2O <=> cis-3-Chloro-2-propene-1-ol + Hydrochloric acid (R05368, EC 3.8.1.5). Catalysed by haloalkane dehalogenase: Sps_02009.
2-Chloroethanol <=> 1,2-Dichloroethane. 1,2-Dichloroethane + H2O <=> 2-Chloroethanol + Hydrochloric acid (R05284, EC 3.8.1.5). Catalysed by haloalkane dehalogenase: Sps_02009.
Chloroacetic acid <=> Glycolate. Chloroacetic acid + H2O <=> Glycolate + Hydrochloric acid (R05287, EC 3.8.1.2). Catalysed by 2-haloacid dehalogenase: Sps_04811.
cis-2-Chloro-4-carboxymethylenebut-2-en-1,4-olide <=> 2-Chloromaleylacetate. cis-2-Chloro-4-carboxymethylenebut-2-en-1,4-olide + H2O <=> 2-Chloromaleylacetate (R05511, EC 3.1.1.45). Catalysed by carboxymethylenebutenolidase: Sps_04932.
Reduced riboflavin <=> Riboflavin. Reduced riboflavin + NADP+ <=> Riboflavin + NADPH + H+ (R05707, EC 1.5.1.41). Catalysed by NAD(P)H-flavin reductase: Sps_03201.
L-Allothreonine <=> Glycine. L-Allothreonine <=> Glycine + Acetaldehyde (R06171, EC 4.1.2.48). Catalysed by threonine aldolase: Sps_02326.
15(S)-HPETE <=> Arachidonate. Arachidonate + Oxygen <=> 15(S)-HPETE (R01593, EC 1.13.11.33). Catalysed by arachidonate 15-lipoxygenase: Sps_04756.
1-(1-Alkenyl)-sn-glycero-3-phosphoethanolamine <=> O-1-Alk-1-enyl-2-acyl-sn-glycero-3-phosphoethanolamine. O-1-Alk-1-enyl-2-acyl-sn-glycero-3-phosphoethanolamine + H2O <=> 1-(1-Alkenyl)-sn-glycero-3-phosphoethanolamine + Carboxylate (R07379, EC 3.1.1.4). Catalysed by phospholipase A1/A2: Sps_04564.
4-Fluoromuconolactone <=> 2-Maleylacetate. 4-Fluoromuconolactone + H2O <=> 2-Maleylacetate + Hydrofluoric acid (R08121, EC 3.1.1.45). Catalysed by carboxymethylenebutenolidase: Sps_04932.
Reduced riboflavin <=> Riboflavin. Reduced riboflavin + NAD+ <=> Riboflavin + NADH + H+ (R09750, EC 1.5.1.41). Catalysed by NAD(P)H-flavin reductase: Sps_03201.
Linamarin <=> Acetone cyanohydrin. Linamarin + H2O <=> Acetone cyanohydrin + beta-D-Glucose (R10040, EC 3.2.1.21). Catalysed by beta-glucosidase: Sps_01831.
Propan-2-ol <=> Acetone. Propan-2-ol + NAD+ <=> Acetone + NADH + H+ (R10703, EC 1.1.1.-). Catalysed by alcohol dehydrogenase: Sps_00952.
(S)-2-Aminobutanoate <=> 2-Oxobutanoate. (S)-2-Aminobutanoate + 2-Oxoglutarate <=> 2-Oxobutanoate + L-Glutamate (R10991, EC 2.6.1.42). Catalysed by branched-chain amino acid aminotransferase: Sps_03125, Sps_03227.
(S)-2-Aminobutanoate <=> gamma-L-Glutamyl-L-2-aminobutyrate. ATP + L-Glutamate + (S)-2-Aminobutanoate <=> ADP + Orthophosphate + gamma-L-Glutamyl-L-2-aminobutyrate (R10993, EC 6.3.2.2). Catalysed by glutamate---cysteine ligase: Sps_04071.
gamma-L-Glutamyl-L-2-aminobutyrate <=> Ophthalmate. ATP + gamma-L-Glutamyl-L-2-aminobutyrate + Glycine <=> ADP + Orthophosphate + Ophthalmate (R10994, EC 6.3.2.3). Catalysed by glutathione synthase: Sps_02900.
H. pylori KDO2-lipid IVA <=> Stearoyl-KDO2-lipid IVA. Octadecanoyl-[acyl-carrier protein] + H. pylori KDO2-lipid IVA <=> Stearoyl-KDO2-lipid IVA + Acyl-carrier protein (R12193, EC 2.3.1.-). Catalysed by Kdo2-lipid IVA lauroyltransferase/acyltransferase: Sps_02807.
Acyl-[acyl-carrier protein] <=> Acyl phosphate. Acyl-[acyl-carrier protein] + Orthophosphate <=> Acyl phosphate + Acyl-carrier protein (R12240, EC 2.3.1.274). Catalysed by phosphate acyltransferase: Sps_01366.
Daidzin <=> Daidzein. Daidzin + H2O <=> Daidzein + beta-D-Glucose (R13051, EC 3.2.1.21). Catalysed by beta-glucosidase: Sps_01831.
D-Cysteate <=> Pyruvate. D-Cysteate + H2O <=> Pyruvate + HSO3- + Ammonia (R13759). Catalysed by L-cysteate sulfo-lyase: Sps_03974.
Acyl-[acyl-carrier protein] + Malonyl-[acyl-carrier protein] <=> 3-Oxoacyl-[acyl-carrier protein] + CO2 + Acyl-carrier protein (R02768, EC 2.3.1.179, 2.3.1.41). Catalysed by 3-oxoacyl-[acyl-carrier-protein] synthase I: Sps_01774, Sps_03342; 3-oxoacyl-[acyl-carrier-protein] synthase II: Sps_01361, Sps_03345.
1,3,4,6-Tetrachloro-1,4-cyclohexadiene + H2O <=> 2,4,5-Trichloro-2,5-cyclohexadiene-1-ol + Hydrochloric acid (R05369, EC 3.8.1.5). Catalysed by haloalkane dehalogenase: Sps_02009.
2,4,5-Trichloro-2,5-cyclohexadiene-1-ol + H2O <=> 2,5-Dichloro-2,5-cyclohexadiene-1,4-diol + Hydrochloric acid (R05370, EC 3.8.1.5). Catalysed by haloalkane dehalogenase: Sps_02009.

Other genes on the map
Sps_00925: cytochrome c oxidase, cbb3-type, subunit I [K00404; EC 7.1.1.9]
Sps_00924: cytochrome c oxidase, cbb3-type, subunit II [K00405]
Sps_00922: cytochrome c oxidase, cbb3-type, subunit III [K00406]
Sps_05040: cytochrome c, mono- and diheme variants family [K00406]
Sps_00923: Cbb3-type cytochrome oxidase, subunit 3 [K00407]
Sps_05076: ubiquinol-cytochrome c reductase, iron-sulfur subunit [K00411; EC 7.1.1.8]
Sps_05075: cytochrome b subunit of the bc complex [K00412]
Sps_05074: cytochrome c1 [K00413]
Sps_02737: cyd operon protein YbgT [K00424; EC 7.1.1.7]
Sps_05438: Delta-9 acyl-phospholipid desaturase [K00507; EC 1.14.19.1]
Sps_05666: F0F1-type ATP synthase, alpha subunit [K02108]
Sps_05664: ATP synthase F0 subcomplex [K02109]
Sps_05665: ATP synthase, F0 subunit c [K02110]
Sps_05662: proton translocating ATP synthase, F1 alpha subunit [K02111; EC 7.1.2.2, 7.2.2.1]
Sps_05660: ATP synthase F1 subcomplex beta subunit [K02112; EC 7.1.2.2, 7.2.2.1]
Sps_05663: ATP synthase, F1 delta subunit [K02113]
Sps_05659: ATP synthase F1 subcomplex epsilon subunit [K02114]
Sps_05661: ATP synthase F1 subcomplex gamma subunit [K02115]
Sps_00260: cytochrome oxidase assembly factor [K02258]
Sps_00005: heme/copper-type cytochrome/quinol oxidase, subunit 1 [K02274; EC 7.1.1.9]
Sps_00261: cytochrome c oxidase, subunit I [K02274; EC 7.1.1.9]
Sps_00004: heme/copper-type cytochrome/quinol oxidase, subunit 2 [K02275; EC 7.1.1.9]
Sps_00262: cytochrome c oxidase, subunit II [K02275; EC 7.1.1.9]
Sps_00006: heme/copper-type cytochrome/quinol oxidase, subunit 3 [K02276; EC 7.1.1.9]
Sps_00007: heme/copper-type cytochrome/quinol oxidase, subunit 3 [K02276; EC 7.1.1.9]
Sps_00259: heme/copper-type cytochrome/quinol oxidase, subunit 3 [K02276; EC 7.1.1.9]
Sps_00008: putative small integral membrane protein [K02277; EC 7.1.1.9]
Sps_05649: cytochrome bo3 quinol oxidase subunit 3 [K02299]
Sps_05648: cytochrome bo3 quinol oxidase subunit 4 [K02300]
Sps_04911: glucosamine-6-phosphate isomerase [K02564; EC 3.5.99.6]
Sps_04209: hypothetical protein [K03532]
Sps_04211: Tat proofreading chaperone TorD [K03533]
Sps_03278: peptidoglycan synthetase FtsI [K03587; EC 3.4.16.4]
Sps_01301: NADH dehydrogenase, FAD-containing subunit [K03885; EC 1.6.5.9]
Sps_04973: penicillin-binding protein 1B [K05365; EC 2.4.99.28, 3.4.16.4]
Sps_05417: penicillin-binding protein, 1A family [K05366; EC 2.4.99.28, 3.4.16.4]
Sps_04375: penicillin-binding protein 2 [K05515; EC 3.4.16.4]
Sps_04379: penicillin-binding protein 6 [K07258; EC 3.4.16.4]
Sps_00825: D-alanyl-D-alanine carboxypeptidase, serine-type, PBP4 family [K07259; EC 3.4.16.4, 3.4.21.-]
Sps_03706: hypothetical protein [K21162]
Sps_04192: putative lipid carrier protein [K24843]
Sps_05599: siderophore synthetase component [K28704; EC 6.3.2.-]
Sps_05600: diaminopimelate decarboxylase [K28705; EC 4.1.1.-]

The pathway described above: Metabolic pathways - Shewanella psychrophila
KEGG pathway spsw01100

Modules complete in this genome
Valine/isoleucine biosynthesis, pyruvate => valine / 2-oxobutanoate => isoleucine (M00019)
Serine biosynthesis, glycerate-3P => serine (M00020)
Cysteine biosynthesis, serine => cysteine (M00021)
Shikimate pathway, phosphoenolpyruvate + erythrose-4P => chorismate (M00022)
Tryptophan biosynthesis, chorismate => tryptophan (M00023)
Phenylalanine biosynthesis, chorismate => phenylpyruvate => phenylalanine (M00024)
Tyrosine biosynthesis, chorismate => HPP => tyrosine (M00025)
Riboflavin biosynthesis, plants and bacteria, GTP => riboflavin/FMN/FAD (M00125)
Tetrahydrofolate biosynthesis, GTP => THF (M00126)
Histidine biosynthesis, PRPP => histidine (M00026)
Ornithine biosynthesis, glutamate => ornithine (M00028)
Thiamine biosynthesis, prokaryotes, AIR (+ DXP/tyrosine) => TMP/TPP (M00127)
Adenine ribonucleotide biosynthesis, IMP => ADP,ATP (M00049)
Guanine ribonucleotide biosynthesis, IMP => GDP,GTP (M00050)
De novo pyrimidine biosynthesis, glutamine (+ PRPP) => UMP (M00051)
Pyrimidine ribonucleotide biosynthesis, UMP => UDP/UTP,CDP/CTP (M00052)
Cytochrome c oxidase, cbb3-type (M00156)
Deoxyribonucleotide biosynthesis, ADP/GDP/CDP/UDP => dATP/dGTP/dCTP/dUTP (M00053)
Leucine degradation, leucine => acetoacetate + acetyl-CoA (M00036)
beta-Oxidation, acyl-CoA synthesis (M00086)
Polyamine biosynthesis, arginine => agmatine => putrescine => spermidine (M00133)
KDO2-lipid A biosynthesis, Raetz pathway, LpxL-LpxM type (M00060)
CMP-KDO biosynthesis, ribulose-5P => CMP-KDO (M00063)
ADP-LDmanHep biosynthesis, sedoheptulose-7P => ADP-LDmanHep (M00064)
C1-unit interconversion, prokaryotes (M00140)
Cytochrome bd ubiquinol oxidase (M00153)
Tyrosine degradation, tyrosine => homogentisate (M00044)
Histidine degradation, histidine => N-formiminoglutamate => glutamate (M00045)
NADH:quinone oxidoreductase, prokaryotes (M00144)
Succinate dehydrogenase, prokaryotes (M00149)
Citrate cycle, first carbon oxidation, oxaloacetate => 2-oxoglutarate (M00010)
Citrate cycle, second carbon oxidation, 2-oxoglutarate => oxaloacetate (M00011)
Glyoxylate cycle (M00012)
Glycolysis, core module involving three-carbon compounds (M00002)
Gluconeogenesis, oxaloacetate => fructose-6P (M00003)
Pentose phosphate pathway (Pentose phosphate cycle) (M00004)
PRPP biosynthesis, ribose-5P => PRPP (M00005)
Pentose phosphate pathway, oxidative phase, glucose-6P => ribulose-5P (M00006)
NAD biosynthesis, aspartate => quinolinate => NAD (M00115)
Menaquinone biosynthesis, chorismate (+ polyprenyl-PP) => menaquinol (M00116)
Ubiquinone biosynthesis, prokaryotes, chorismate (+ polyprenyl-PP) => ubiquinol (M00117)
Glutathione biosynthesis, glutamate => glutathione (M00118)
Pentose phosphate pathway, non-oxidative phase, fructose-6P => ribose-5P (M00007)
Entner-Doudoroff pathway, glucose-6P => glyceraldehyde-3P + pyruvate (M00008)
Citrate cycle (TCA cycle, Krebs cycle) (M00009)
Proline biosynthesis, glutamate => proline (M00015)
Lysine biosynthesis, succinyl-DAP pathway, aspartate => lysine (M00016)
Methionine biosynthesis, aspartate => homoserine => methionine (M00017)
Threonine biosynthesis, aspartate => homoserine => threonine (M00018)
Coenzyme A biosynthesis, pantothenate => CoA (M00120)
Heme biosynthesis, plants and bacteria, glutamate => heme (M00121)
Cobalamin biosynthesis, cobyrinate a,c-diamide => cobalamin (M00122)
Biotin biosynthesis, pimeloyl-ACP/CoA => biotin (M00123)
Pyridoxal phosphate biosynthesis, erythrose-4P => pyridoxal-P (M00124)
Assimilatory sulfate reduction, sulfate => H2S (M00176)
Cytochrome bc1 complex respiratory unit (M00151)
Cytochrome c oxidase, prokaryotes (M00155)
Betaine biosynthesis, choline => betaine (M00555)
Glycine cleavage system (M00621)
Galactose degradation, Leloir pathway, galactose => alpha-D-glucose-1P (M00632)
Cytochrome o ubiquinol oxidase (M00417)
UDP-Gal biosynthesis, Gal => UDP-Gal (M00554)
Dissimilatory nitrate reduction, nitrate => ammonia (M00530)
Isoleucine biosynthesis, threonine => 2-oxobutanoate => isoleucine (M00570)
F-type ATPase, prokaryotes and chloroplasts (M00157)
Phosphate acetyltransferase-acetate kinase pathway, acetyl-CoA => acetate (M00579)
Leucine biosynthesis, 2-oxoisovalerate => 2-oxoisocaproate (M00432)
Fatty acid biosynthesis, elongation (M00083)
CAM (Crassulacean acid metabolism), dark (M00168)
Pyruvate oxidation, pyruvate => acetyl-CoA (M00307)
beta-Oxidation (M00087)
Phosphatidylethanolamine (PE) biosynthesis, PA => PS => PE (M00093)
dTDP-L-Rha biosynthesis, Glc-1P => dTDP-L-Rha (M00793)
Glycogen biosynthesis, glucose-1P => glycogen/starch (M00854)
Lipoic acid biosynthesis, plants and bacteria, octanoyl-ACP => dihydrolipoyl-E2/H (M00881)
Molybdenum cofactor biosynthesis, GTP => molybdenum cofactor (M00880)
Pyrimidine deoxyribonucleotide biosynthesis, UDP => dTTP (M00938)
Hydroxyproline degradation, trans-4-hydroxy-L-proline => 2-oxoglutarate (M00948)
Proline degradation, proline => glutamate (M00970)
Guanine ribonucleotide degradation, GMP => Urate (M00959)
UDP-GlcNAc biosynthesis, prokaryotes, Fru-6P => UDP-GlcNAc (M00909)
Adenine ribonucleotide degradation, AMP => Urate (M00958)
Ubiquinone biosynthesis, O2-independent, prokaryotes, chorismate (+ polyprenyl-PP) => ubiquinol (M00989)
UDP-MurNAc biosynthesis, Fru-6P => UDP-MurNAc (M00995)
UDP-MurNAc biosynthesis, anhMurNAc => UDP-MurNAc (M00996)
Methylcitrate cycle (M00982)
